Lysine metabolism in Escherichia coli P0299917 5
Subsystem of AGORA2 Escherichia coli P0299917 5, a genome-scale metabolic model of Escherichia coli P0299917 5, version 2.01. It holds 15 reactions and 12 genes.

- L-Aspartate 4-semialdehyde + Pyruvate ⇌ 4-hydroxy-tetrahydrodipicolinate + Water + proton in the cytosol. 4-hydroxy-tetrahydrodipicolinate synthase, encoded by 1116051.3.2718.peg.
- 4-hydroxy-tetrahydrodipicolinate + proton + Nicotinamide adenine dinucleotide - reduced ⇌ Water + Nicotinamide adenine dinucleotide + 2,3,4,5-Tetrahydrodipicolinate in the cytosol. 4-hydroxy-tetrahydrodipicolinate reductase, encoded by 1116051.3.22.peg.
- Water + Succinyl-CoA + 2,3,4,5-Tetrahydrodipicolinate → Coenzyme A + N-Succinyl-2-L-amino-6-oxoheptanedioate in the cytosol. tetrahydrodipicolinate succinylase (EC 2.3.1.117), encoded by 1116051.3.166.peg.
- 2-Oxoglutarate + N-Succinyl-LL-2,6-diaminoheptanedioate ⇌ L-glutamate + N-Succinyl-2-L-amino-6-oxoheptanedioate in the cytosol. succinyldiaminopimelate transaminase (EC 2.6.1.17), encoded by 1116051.3.3631_8.peg.
- 5-Aminopentanoate + 2-Oxoglutarate ⇌ L-glutamate + 5-Oxopentanoate in the cytosol. 5-aminopentanoate:2-oxoglutarate aminotransferase (EC 2.6.1.48), no gene assigned.
- Water + Nicotinamide adenine dinucleotide + 5-Oxopentanoate ⇌ Glutarate + 2 proton + Nicotinamide adenine dinucleotide - reduced in the cytosol. glutarate-semialdehyde:NAD+ oxidoreductase (EC 1.2.1.20), no gene assigned.
- ATP + Coenzyme A + Glutarate → ADP + glutaryl-CoA(5-) + hydrogenphosphate in the cytosol. glutaryl-CoA synthetase (EC 6.2.1.6), no gene assigned.
- Water + N6-Acetyl-LL-2,6-diaminoheptanedioate ⇌ LL-2,6-Diaminoheptanedioate + Acetate in the cytosol. N-acetyl-L,L-diaminopimelate deacetylase (EC 3.5.1.47), encoded by 1116051.3.4206_17.peg.
- LL-2,6-Diaminoheptanedioate ⇌ meso-2,6-Diaminoheptanedioate in the cytosol. diaminopimelate epimerase (EC 5.1.1.7), encoded by ECP02999175_RS05960.
- meso-2,6-Diaminoheptanedioate + proton → Carbon dioxide + L-lysine in the cytosol. diaminopimelate decarboxylase (EC 4.1.1.20), encoded by 1116051.3.2436_21.peg or 1116051.3.4221_22.peg.
- L-lysine ⇌ (3S)-3,6-Diaminohexanoate in the cytosol. Lysine 2,3-aminomutase (EC 5.4.3.2), encoded by ECP02999175_RS04340.
- proton + L-lysine → 1,5-Diaminopentane + Carbon dioxide in the cytosol. lysine decarboxylase (EC 4.1.1.18), encoded by ECP02999175_RS04415 or ECP02999175_RS24650.
- 1,5-Diaminopentane + 2-Oxoglutarate → L-glutamate + Water + proton + Piperideine in the cytosol. Cadaverine aminotranferase, no gene assigned.
- 2 Water + Nicotinamide adenine dinucleotide + Piperideine → 5-Aminopentanoate + proton + Nicotinamide adenine dinucleotide - reduced in the cytosol. Piperideine dehydrogenase (EC 1.5.1), no gene assigned.
- Water + N-Succinyl-LL-2,6-diaminoheptanedioate → LL-2,6-Diaminoheptanedioate + Succinate in the cytosol. succinyl-diaminopimelate desuccinylase (EC 3.5.1.18), encoded by 1116051.3.2709.peg.

Genes: 1116051.3.22.peg, 1116051.3.2718.peg, 1116051.3.4206_17.peg, 1116051.3.2436_21.peg, 1116051.3.4221_22.peg, ECP02999175_RS05960, ECP02999175_RS04340, ECP02999175_RS04415, ECP02999175_RS24650, 1116051.3.2709.peg, 1116051.3.3631_8.peg, 1116051.3.166.peg